Gut microbiome atlas model msp_0457: Chlorocyclohexane and chlorobenzene degradation
Organism: Faecalibacterium prausnitzii 9 (metagenomic species pangenome msp_0457)
5 reactions.
The model file names no subsystems; reactions are grouped by the subsystem or pathway that their identifiers have in BiGG, VMH, KEGG or MetaCyc, so a group may be only a fragment of its pathway.

reaction | equation | compartment | EC | gene rule | PMID
rxn03599: Chloroacetic acid halidohydrolase | H2O + Chloroacetic acid <-> H+ + Cl- + Glycolate | cytosol | 3.8.1.2, 3.8.1.3 | - | -
rxn03670: 1,3,4,6-Tetrachloro-1,4-cyclohexadiene chlorohydrolase | H2O + 1,3,4,6-Tetrachloro-1,4-cyclohexadiene <-> H+ + Cl- + 2,4,5-Trichloro-2,5-cyclohexadiene-1-ol | cytosol | 3.8.1.5 | - | -
rxn03671 | H2O + 2,4,5-Trichloro-2,5-cyclohexadiene-1-ol <-> H+ + Cl- + 2,5-Dichloro-2,5-cyclohexadiene-1,4-diol | cytosol | 3.8.1.5 | - | -
rxn07484: beta-hexachlorocyclohexane halidohydrolase | H2O + beta-BHC <-> H+ + Cl- + beta-2,3,4,5,6-Pentachlorocyclohexanol | cytosol | 3.8.1.5 | - | -
rxn07485: beta-2,3,4,5,6-Pentachlorocyclohexanol halidohydrolase | H2O + beta-2,3,4,5,6-Pentachlorocyclohexanol <-> H+ + Cl- + beta-2,3,5,6-Tetrachloro-1,4-cyclohexanediol | cytosol | 3.8.1.5 | - | -